Butanoate metabolism in Pediococcus claussenii (strain ATCC BAA-344 / DSM 14800 / JCM 18046 / KCTC 3811 / P06)
Subsystem of Path2Models BMID000000140921, a genome-scale metabolic model of Pediococcus claussenii (strain ATCC BAA-344 / DSM 14800 / JCM 18046 / KCTC 3811 / P06). It holds 9 reactions and 7 genes.
The model assigns no subsystems; reactions are grouped by the KEGG pathway of their KEGG reaction, so a group may be only a fragment of its pathway. Arrows are two-way because the pipeline did not curate directions.

1. acetyl-CoA:acetoacetyl-CoA C-acetyltransferase (thioester-hydrolysing, carboxymethyl-forming), EC 2.3.3.10, 4.1.3.5
   H(+) + CoA + (3S)-3-hydroxy-3-methylglutaryl-CoA(5-) <-> acetoacetyl-CoA(4-) + H2O + acetyl-CoA(4-)  (intracellular)
   Genes: PECL_1003

2. Acetyl-CoA:acetyl-CoA C-acetyltransferase, EC 2.3.1.16, 2.3.1.9
   CoA + acetoacetyl-CoA(4-) <-> 2 acetyl-CoA(4-)  (intracellular)
   Genes: PECL_1606

3. Acetyl-CoA:formate C-acetyltransferase, EC 1.97.1.4, 2.3.1.54
   CoA + pyruvate <-> acetyl-CoA(4-) + formate  (intracellular)
   Genes: PECL_236

4. pyruvate:ferredoxin 2-oxidoreductase (CoA-acetylating), EC 1.2.7.-, 1.2.7.1
   H(+) + CO(2) + reduced ferredoxin + acetyl-CoA(4-) <-> CoA + oxidized ferredoxin + pyruvate  (intracellular)
   Genes: PECL_236

5. pyruvate:pyruvate acetaldehydetransferase (decarboxylating), EC 2.2.1.6, 4.1.3.18
   H(+) + 2 pyruvate <-> CO(2) + 2-acetyllactate  (intracellular)
   Genes: PECL_1359

6. 2-Acetolactate carboxy-lyase, EC 4.1.1.5
   H(+) + 2-acetyllactate <-> CO(2) + (R)-acetoin  (intracellular)
   Genes: PECL_1358

7. Succinate-semialdehyde:NAD+ oxidoreductase, EC 1.2.1.16, 1.2.1.24
   2 H(+) + NADH(2-) + succinate(2-) <-> 4-oxobutanoate + H2O + NAD(+)  (intracellular)
   Genes: PECL_637

8. butanal:NAD+ oxidoreductase (CoA-acylating), EC 1.2.1.10, 1.2.1.57
   H(+) + NADH(2-) + butanoyl-CoA <-> butanal + CoA + NAD(+)  (intracellular)
   Genes: PECL_451

9. Succinate-semialdehyde:NADP+ oxidoreductase, EC 1.2.1.16, 1.2.1.79
   2 H(+) + succinate(2-) + NADPH <-> 4-oxobutanoate + H2O + NADP(+)  (intracellular)
   Genes: PECL_637

Genes: PECL_1606, PECL_1003, PECL_637, PECL_1359, PECL_236, PECL_451, PECL_1358